JX_bin_6_pep (JianfengLiu1/Biohydrogen_GEMs_iMeta): Exchange and demand reactions
Organism: an organism or community that the file does not name
4 reactions.

Boundary reactions, extracellular space, both ways: 2-Oxobutanoate; Propanoyl phosphate.
Boundary reactions, cytosol, leaves the system: 4-hydroxy-5-methyl-3(2H)-furanone; Lipoate (protein bound).